Pathway: Fatty acid metabolism - Hibiscus syriacus (Rose-of-Sharon)
KEGG pathway hsyr01212
Organism: Hibiscus syriacus (Rose-of-Sharon) (Eukaryotes > Plants > Eudicots > Mallow family)
Genes are placed on KEGG's reference pathway by orthology. The organism may not use every step.
Class: Pathway map

[Fatty acid biosynthesis, elongation (module M00083, complete in this genome)]
1) Acetyl-[acyl-carrier protein] + Malonyl-[acyl-carrier protein] => Acetoacetyl-[acp]. Acetyl-[acyl-carrier protein] + Malonyl-[acyl-carrier protein] <=> Acetoacetyl-[acp] + CO2 + Acyl-carrier protein (R04355, EC 2.3.1.179). Catalysed by 3-oxoacyl-[acyl-carrier-protein] synthase II: 120114989, 120117651, 120147446, 120149684, 120152519, 120161679, 120166132, 120166255, 120169223, 120176712, 120176754, 120183582, 120188965, 120190642, 120192552, 120195127, 120201807, 120208284, 120217731.
2) Acetoacetyl-[acp] => (3R)-3-Hydroxybutanoyl-[acyl-carrier protein]. (3R)-3-Hydroxybutanoyl-[acyl-carrier protein] + NADP+ <=> Acetoacetyl-[acp] + NADPH + H+ (R04533, EC 1.1.1.100). Catalysed by 3-oxoacyl-[acyl-carrier protein] reductase: 120138863, 120157853, 120170603, 120184898, 120184909, 120197892.
3) (3R)-3-Hydroxybutanoyl-[acyl-carrier protein] => But-2-enoyl-[acyl-carrier protein]. (3R)-3-Hydroxybutanoyl-[acyl-carrier protein] <=> But-2-enoyl-[acyl-carrier protein] + H2O (R04428, EC 4.2.1.59). Catalysed by 3-hydroxyacyl-[acyl-carrier-protein] dehydratase: 120119093, 120122663, 120165618, 120195538, 120216436.
4) But-2-enoyl-[acyl-carrier protein] => Butyryl-[acp]. Butyryl-[acp] + NAD+ <=> But-2-enoyl-[acyl-carrier protein] + NADH + H+ (R04429, EC 1.3.1.9). Catalysed by enoyl-[acyl-carrier protein] reductase I: 120136656, 120142438, 120169579, 120170322, 120177774. Alternatively: Butyryl-[acp] + NADP+ <=> But-2-enoyl-[acyl-carrier protein] + NADPH + H+ (R04430, EC 1.3.1.10, 1.3.1.-). Catalysed by enoyl-[acyl-carrier protein] reductase I: 120136656, 120142438, 120169579, 120170322, 120177774; mitochondrial enoyl-[acyl-carrier protein] reductase / trans-2-enoyl-CoA reductase: 120160066.
5) Butyryl-[acp] + Malonyl-[acyl-carrier protein] => 3-Oxohexanoyl-[acp]. Butyryl-[acp] + Malonyl-[acyl-carrier protein] <=> 3-Oxohexanoyl-[acp] + CO2 + Acyl-carrier protein (R04952, EC 2.3.1.179). Catalysed by 3-oxoacyl-[acyl-carrier-protein] synthase II: 120114989, 120117651, 120147446, 120149684, 120152519, 120161679, 120166132, 120166255, 120169223, 120176712, 120176754, 120183582, 120188965, 120190642, 120192552, 120195127, 120201807, 120208284, 120217731.
6) 3-Oxohexanoyl-[acp] => (3R)-3-Hydroxyhexanoyl-[acyl-carrier protein]. (3R)-3-Hydroxyhexanoyl-[acyl-carrier protein] + NADP+ <=> 3-Oxohexanoyl-[acp] + NADPH + H+ (R04953, EC 1.1.1.100). Catalysed by 3-oxoacyl-[acyl-carrier protein] reductase: 120138863, 120157853, 120170603, 120184898, 120184909, 120197892.
7) (3R)-3-Hydroxyhexanoyl-[acyl-carrier protein] => trans-Hex-2-enoyl-[acp]. (3R)-3-Hydroxyhexanoyl-[acyl-carrier protein] <=> trans-Hex-2-enoyl-[acp] + H2O (R04954, EC 4.2.1.59). Catalysed by 3-hydroxyacyl-[acyl-carrier-protein] dehydratase: 120119093, 120122663, 120165618, 120195538, 120216436.
8) trans-Hex-2-enoyl-[acp] => Hexanoyl-[acp]. Hexanoyl-[acp] + NAD+ <=> trans-Hex-2-enoyl-[acp] + NADH + H+ (R04955, EC 1.3.1.9). Catalysed by enoyl-[acyl-carrier protein] reductase I: 120136656, 120142438, 120169579, 120170322, 120177774. Alternatively: Hexanoyl-[acp] + NADP+ <=> trans-Hex-2-enoyl-[acp] + NADPH + H+ (R04956, EC 1.3.1.10, 1.3.1.-). Catalysed by enoyl-[acyl-carrier protein] reductase I: 120136656, 120142438, 120169579, 120170322, 120177774; mitochondrial enoyl-[acyl-carrier protein] reductase / trans-2-enoyl-CoA reductase: 120160066.
9) Hexanoyl-[acp] + Malonyl-[acyl-carrier protein] => 3-Oxooctanoyl-[acp]. Hexanoyl-[acp] + Malonyl-[acyl-carrier protein] <=> 3-Oxooctanoyl-[acp] + CO2 + Acyl-carrier protein (R04957, EC 2.3.1.179). Catalysed by 3-oxoacyl-[acyl-carrier-protein] synthase II: 120114989, 120117651, 120147446, 120149684, 120152519, 120161679, 120166132, 120166255, 120169223, 120176712, 120176754, 120183582, 120188965, 120190642, 120192552, 120195127, 120201807, 120208284, 120217731.
10) 3-Oxooctanoyl-[acp] => (3R)-3-Hydroxyoctanoyl-[acyl-carrier protein]. (3R)-3-Hydroxyoctanoyl-[acyl-carrier protein] + NADP+ <=> 3-Oxooctanoyl-[acp] + NADPH + H+ (R04536, EC 1.1.1.100). Catalysed by 3-oxoacyl-[acyl-carrier protein] reductase: 120138863, 120157853, 120170603, 120184898, 120184909, 120197892.
11) (3R)-3-Hydroxyoctanoyl-[acyl-carrier protein] => trans-Oct-2-enoyl-[acp]. (3R)-3-Hydroxyoctanoyl-[acyl-carrier protein] <=> trans-Oct-2-enoyl-[acp] + H2O (R04537, EC 4.2.1.59). Catalysed by 3-hydroxyacyl-[acyl-carrier-protein] dehydratase: 120119093, 120122663, 120165618, 120195538, 120216436.
12) trans-Oct-2-enoyl-[acp] => Octanoyl-[acp]. Octanoyl-[acp] + NAD+ <=> trans-Oct-2-enoyl-[acp] + NADH + H+ (R04958, EC 1.3.1.9). Catalysed by enoyl-[acyl-carrier protein] reductase I: 120136656, 120142438, 120169579, 120170322, 120177774. Alternatively: Octanoyl-[acp] + NADP+ <=> trans-Oct-2-enoyl-[acp] + NADPH + H+ (R04959, EC 1.3.1.10, 1.3.1.-). Catalysed by enoyl-[acyl-carrier protein] reductase I: 120136656, 120142438, 120169579, 120170322, 120177774; mitochondrial enoyl-[acyl-carrier protein] reductase / trans-2-enoyl-CoA reductase: 120160066.
13) Octanoyl-[acp] + Malonyl-[acyl-carrier protein] => 3-Oxodecanoyl-[acp]. Octanoyl-[acp] + Malonyl-[acyl-carrier protein] <=> 3-Oxodecanoyl-[acp] + CO2 + Acyl-carrier protein (R04960, EC 2.3.1.179). Catalysed by 3-oxoacyl-[acyl-carrier-protein] synthase II: 120114989, 120117651, 120147446, 120149684, 120152519, 120161679, 120166132, 120166255, 120169223, 120176712, 120176754, 120183582, 120188965, 120190642, 120192552, 120195127, 120201807, 120208284, 120217731.
14) 3-Oxodecanoyl-[acp] => (3R)-3-Hydroxydecanoyl-[acyl-carrier protein]. (3R)-3-Hydroxydecanoyl-[acyl-carrier protein] + NADP+ <=> 3-Oxodecanoyl-[acp] + NADPH (R04534, EC 1.1.1.100). Catalysed by 3-oxoacyl-[acyl-carrier protein] reductase: 120138863, 120157853, 120170603, 120184898, 120184909, 120197892.
15) (3R)-3-Hydroxydecanoyl-[acyl-carrier protein] => trans-Dec-2-enoyl-[acp]. (3R)-3-Hydroxydecanoyl-[acyl-carrier protein] <=> trans-Dec-2-enoyl-[acp] + H2O (R04535, EC 4.2.1.59). Catalysed by 3-hydroxyacyl-[acyl-carrier-protein] dehydratase: 120119093, 120122663, 120165618, 120195538, 120216436.
16) trans-Dec-2-enoyl-[acp] => Decanoyl-[acp]. Decanoyl-[acp] + NAD+ <=> trans-Dec-2-enoyl-[acp] + NADH + H+ (R04961, EC 1.3.1.9). Catalysed by enoyl-[acyl-carrier protein] reductase I: 120136656, 120142438, 120169579, 120170322, 120177774. Alternatively: Decanoyl-[acp] + NADP+ <=> trans-Dec-2-enoyl-[acp] + NADPH + H+ (R04962, EC 1.3.1.10, 1.3.1.-). Catalysed by enoyl-[acyl-carrier protein] reductase I: 120136656, 120142438, 120169579, 120170322, 120177774; mitochondrial enoyl-[acyl-carrier protein] reductase / trans-2-enoyl-CoA reductase: 120160066.
17) Decanoyl-[acp] + Malonyl-[acyl-carrier protein] => 3-Oxododecanoyl-[acp]. Decanoyl-[acp] + Malonyl-[acyl-carrier protein] <=> 3-Oxododecanoyl-[acp] + CO2 + Acyl-carrier protein (R04963, EC 2.3.1.179). Catalysed by 3-oxoacyl-[acyl-carrier-protein] synthase II: 120114989, 120117651, 120147446, 120149684, 120152519, 120161679, 120166132, 120166255, 120169223, 120176712, 120176754, 120183582, 120188965, 120190642, 120192552, 120195127, 120201807, 120208284, 120217731.
18) 3-Oxododecanoyl-[acp] => (3R)-3-Hydroxydodecanoyl-[acyl-carrier protein]. (3R)-3-Hydroxydodecanoyl-[acyl-carrier protein] + NADP+ <=> 3-Oxododecanoyl-[acp] + NADPH + H+ (R04964, EC 1.1.1.100). Catalysed by 3-oxoacyl-[acyl-carrier protein] reductase: 120138863, 120157853, 120170603, 120184898, 120184909, 120197892.
19) (3R)-3-Hydroxydodecanoyl-[acyl-carrier protein] => trans-Dodec-2-enoyl-[acp]. (3R)-3-Hydroxydodecanoyl-[acyl-carrier protein] <=> trans-Dodec-2-enoyl-[acp] + H2O (R04965, EC 4.2.1.59). Catalysed by 3-hydroxyacyl-[acyl-carrier-protein] dehydratase: 120119093, 120122663, 120165618, 120195538, 120216436.
20) trans-Dodec-2-enoyl-[acp] => Dodecanoyl-[acyl-carrier protein]. Dodecanoyl-[acyl-carrier protein] + NAD+ <=> trans-Dodec-2-enoyl-[acp] + NADH + H+ (R04724, EC 1.3.1.9). Catalysed by enoyl-[acyl-carrier protein] reductase I: 120136656, 120142438, 120169579, 120170322, 120177774. Alternatively: Dodecanoyl-[acyl-carrier protein] + NADP+ <=> trans-Dodec-2-enoyl-[acp] + NADPH + H+ (R04725, EC 1.3.1.10, 1.3.1.-). Catalysed by enoyl-[acyl-carrier protein] reductase I: 120136656, 120142438, 120169579, 120170322, 120177774; mitochondrial enoyl-[acyl-carrier protein] reductase / trans-2-enoyl-CoA reductase: 120160066.
21) Dodecanoyl-[acyl-carrier protein] + Malonyl-[acyl-carrier protein] => 3-Oxotetradecanoyl-[acp]. Dodecanoyl-[acyl-carrier protein] + Malonyl-[acyl-carrier protein] <=> 3-Oxotetradecanoyl-[acp] + CO2 + Acyl-carrier protein (R04726, EC 2.3.1.179). Catalysed by 3-oxoacyl-[acyl-carrier-protein] synthase II: 120114989, 120117651, 120147446, 120149684, 120152519, 120161679, 120166132, 120166255, 120169223, 120176712, 120176754, 120183582, 120188965, 120190642, 120192552, 120195127, 120201807, 120208284, 120217731.
22) 3-Oxotetradecanoyl-[acp] => (3R)-3-Hydroxytetradecanoyl-[acyl-carrier protein]. (3R)-3-Hydroxytetradecanoyl-[acyl-carrier protein] + NADP+ <=> 3-Oxotetradecanoyl-[acp] + NADPH + H+ (R04566, EC 1.1.1.100). Catalysed by 3-oxoacyl-[acyl-carrier protein] reductase: 120138863, 120157853, 120170603, 120184898, 120184909, 120197892.
23) (3R)-3-Hydroxytetradecanoyl-[acyl-carrier protein] => trans-Tetradec-2-enoyl-[acp]. (3R)-3-Hydroxytetradecanoyl-[acyl-carrier protein] <=> trans-Tetradec-2-enoyl-[acp] + H2O (R04568, EC 4.2.1.59). Catalysed by 3-hydroxyacyl-[acyl-carrier-protein] dehydratase: 120119093, 120122663, 120165618, 120195538, 120216436.
24) trans-Tetradec-2-enoyl-[acp] => Tetradecanoyl-[acp]. Tetradecanoyl-[acp] + NAD+ <=> trans-Tetradec-2-enoyl-[acp] + NADH + H+ (R04966, EC 1.3.1.9). Catalysed by enoyl-[acyl-carrier protein] reductase I: 120136656, 120142438, 120169579, 120170322, 120177774. Alternatively: Tetradecanoyl-[acp] + NADP+ <=> trans-Tetradec-2-enoyl-[acp] + NADPH + H+ (R04967, EC 1.3.1.10, 1.3.1.-). Catalysed by enoyl-[acyl-carrier protein] reductase I: 120136656, 120142438, 120169579, 120170322, 120177774; mitochondrial enoyl-[acyl-carrier protein] reductase / trans-2-enoyl-CoA reductase: 120160066.
25) Tetradecanoyl-[acp] + Malonyl-[acyl-carrier protein] => 3-Oxohexadecanoyl-[acp]. Tetradecanoyl-[acp] + Malonyl-[acyl-carrier protein] <=> 3-Oxohexadecanoyl-[acp] + CO2 + Acyl-carrier protein (R04968, EC 2.3.1.179). Catalysed by 3-oxoacyl-[acyl-carrier-protein] synthase II: 120114989, 120117651, 120147446, 120149684, 120152519, 120161679, 120166132, 120166255, 120169223, 120176712, 120176754, 120183582, 120188965, 120190642, 120192552, 120195127, 120201807, 120208284, 120217731.
26) 3-Oxohexadecanoyl-[acp] => (3R)-3-Hydroxypalmitoyl-[acyl-carrier protein]. (3R)-3-Hydroxypalmitoyl-[acyl-carrier protein] + NADP+ <=> 3-Oxohexadecanoyl-[acp] + NADPH + H+ (R04543, EC 1.1.1.100). Catalysed by 3-oxoacyl-[acyl-carrier protein] reductase: 120138863, 120157853, 120170603, 120184898, 120184909, 120197892.
27) (3R)-3-Hydroxypalmitoyl-[acyl-carrier protein] => trans-Hexadec-2-enoyl-[acp]. (3R)-3-Hydroxypalmitoyl-[acyl-carrier protein] <=> trans-Hexadec-2-enoyl-[acp] + H2O (R04544, EC 4.2.1.59). Catalysed by 3-hydroxyacyl-[acyl-carrier-protein] dehydratase: 120119093, 120122663, 120165618, 120195538, 120216436.
28) trans-Hexadec-2-enoyl-[acp] => Hexadecanoyl-[acp]. Hexadecanoyl-[acp] + NAD+ <=> trans-Hexadec-2-enoyl-[acp] + NADH + H+ (R04969, EC 1.3.1.9). Catalysed by enoyl-[acyl-carrier protein] reductase I: 120136656, 120142438, 120169579, 120170322, 120177774. Alternatively: Hexadecanoyl-[acp] + NADP+ <=> trans-Hexadec-2-enoyl-[acp] + NADPH + H+ (R04970, EC 1.3.1.10, 1.3.1.-). Catalysed by enoyl-[acyl-carrier protein] reductase I: 120136656, 120142438, 120169579, 120170322, 120177774; mitochondrial enoyl-[acyl-carrier protein] reductase / trans-2-enoyl-CoA reductase: 120160066.

[beta-Oxidation (module M00087, complete in this genome)]
1) Palmitoyl-CoA => trans-Hexadec-2-enoyl-CoA. Palmitoyl-CoA + FAD <=> trans-Hexadec-2-enoyl-CoA + FADH2 (R01279, EC 1.3.3.6, 1.3.8.7). Catalysed by acyl-CoA oxidase: 120119876, 120132742, 120140570, 120154202, 120160551, 120171331, 120186518, 120186520, 120186799, 120186986, 120192172, 120195172, 120200152, 120204534, 120206718, 120207076, 120212555, 120214064; acyl-CoA dehydrogenase: 120114956, 120158327.
2) trans-Hexadec-2-enoyl-CoA <=> (S)-3-Hydroxyhexadecanoyl-CoA. (S)-3-Hydroxyhexadecanoyl-CoA <=> trans-Hexadec-2-enoyl-CoA + H2O (R04738, EC 4.2.1.17). Catalysed by enoyl-CoA hydratase: 120156022, 120191309, 120203092; enoyl-CoA hydratase/3-hydroxyacyl-CoA dehydrogenase: 120127442, 120127451, 120144839, 120152600, 120156218, 120173517, 120189677, 120211802.
3) (S)-3-Hydroxyhexadecanoyl-CoA <=> 3-Oxopalmitoyl-CoA. (S)-3-Hydroxyhexadecanoyl-CoA + NAD+ <=> 3-Oxopalmitoyl-CoA + NADH + H+ (R04737, EC 1.1.1.211, 1.1.1.35). Catalysed by enoyl-CoA hydratase/3-hydroxyacyl-CoA dehydrogenase: 120127442, 120127451, 120144839, 120152600, 120156218, 120173517, 120189677, 120211802.
4) 3-Oxopalmitoyl-CoA <=> Tetradecanoyl-CoA + Acetyl-CoA. Tetradecanoyl-CoA + Acetyl-CoA <=> CoA + 3-Oxopalmitoyl-CoA (R03991, EC 2.3.1.16). Catalysed by acetyl-CoA acyltransferase 1: 120119746, 120130435, 120133145, 120133204, 120143565, 120143566, 120165881, 120165882, 120167705, 120167706, 120168048, 120172295, 120189941, 120219382.
5) Tetradecanoyl-CoA => trans-Tetradec-2-enoyl-CoA. Tetradecanoyl-CoA + FAD <=> trans-Tetradec-2-enoyl-CoA + FADH2 (R03990, EC 1.3.3.6, 1.3.8.7). Catalysed by acyl-CoA oxidase: 120119876, 120132742, 120140570, 120154202, 120160551, 120171331, 120186518, 120186520, 120186799, 120186986, 120192172, 120195172, 120200152, 120204534, 120206718, 120207076, 120212555, 120214064; acyl-CoA dehydrogenase: 120114956, 120158327.
6) trans-Tetradec-2-enoyl-CoA <=> (S)-3-Hydroxytetradecanoyl-CoA. (S)-3-Hydroxytetradecanoyl-CoA <=> trans-Tetradec-2-enoyl-CoA + H2O (R04740, EC 4.2.1.17). Catalysed by enoyl-CoA hydratase: 120156022, 120191309, 120203092; enoyl-CoA hydratase/3-hydroxyacyl-CoA dehydrogenase: 120127442, 120127451, 120144839, 120152600, 120156218, 120173517, 120189677, 120211802.
7) (S)-3-Hydroxytetradecanoyl-CoA <=> 3-Oxotetradecanoyl-CoA. (S)-3-Hydroxytetradecanoyl-CoA + NAD+ <=> 3-Oxotetradecanoyl-CoA + NADH (R04739, EC 1.1.1.211, 1.1.1.35). Catalysed by enoyl-CoA hydratase/3-hydroxyacyl-CoA dehydrogenase: 120127442, 120127451, 120144839, 120152600, 120156218, 120173517, 120189677, 120211802.
8) 3-Oxotetradecanoyl-CoA <=> Lauroyl-CoA + Acetyl-CoA. Lauroyl-CoA + Acetyl-CoA <=> CoA + 3-Oxotetradecanoyl-CoA (R03858, EC 2.3.1.16). Catalysed by acetyl-CoA acyltransferase 1: 120119746, 120130435, 120133145, 120133204, 120143565, 120143566, 120165881, 120165882, 120167705, 120167706, 120168048, 120172295, 120189941, 120219382.
9) Lauroyl-CoA => 2-trans-Dodecenoyl-CoA. Lauroyl-CoA + FAD <=> 2-trans-Dodecenoyl-CoA + FADH2 (R03857, EC 1.3.3.6, 1.3.8.7). Catalysed by acyl-CoA oxidase: 120119876, 120132742, 120140570, 120154202, 120160551, 120171331, 120186518, 120186520, 120186799, 120186986, 120192172, 120195172, 120200152, 120204534, 120206718, 120207076, 120212555, 120214064; acyl-CoA dehydrogenase: 120114956, 120158327.
10) 2-trans-Dodecenoyl-CoA <=> (S)-3-Hydroxydodecanoyl-CoA. (S)-3-Hydroxydodecanoyl-CoA <=> 2-trans-Dodecenoyl-CoA + H2O (R04170, EC 4.2.1.17). Catalysed by enoyl-CoA hydratase: 120156022, 120191309, 120203092; enoyl-CoA hydratase/3-hydroxyacyl-CoA dehydrogenase: 120127442, 120127451, 120144839, 120152600, 120156218, 120173517, 120189677, 120211802.
11) (S)-3-Hydroxydodecanoyl-CoA <=> 3-Oxododecanoyl-CoA. (S)-3-Hydroxydodecanoyl-CoA + NAD+ <=> 3-Oxododecanoyl-CoA + NADH + H+ (R04741, EC 1.1.1.211, 1.1.1.35). Catalysed by enoyl-CoA hydratase/3-hydroxyacyl-CoA dehydrogenase: 120127442, 120127451, 120144839, 120152600, 120156218, 120173517, 120189677, 120211802.
12) 3-Oxododecanoyl-CoA <=> Decanoyl-CoA + Acetyl-CoA. Decanoyl-CoA + Acetyl-CoA <=> CoA + 3-Oxododecanoyl-CoA (R04742, EC 2.3.1.16). Catalysed by acetyl-CoA acyltransferase 1: 120119746, 120130435, 120133145, 120133204, 120143565, 120143566, 120165881, 120165882, 120167705, 120167706, 120168048, 120172295, 120189941, 120219382.
13) Decanoyl-CoA => trans-Dec-2-enoyl-CoA. Decanoyl-CoA + FAD <=> trans-Dec-2-enoyl-CoA + FADH2 (R04754, EC 1.3.3.6, 1.3.8.7). Catalysed by acyl-CoA oxidase: 120119876, 120132742, 120140570, 120154202, 120160551, 120171331, 120186518, 120186520, 120186799, 120186986, 120192172, 120195172, 120200152, 120204534, 120206718, 120207076, 120212555, 120214064; acyl-CoA dehydrogenase: 120114956, 120158327.
14) trans-Dec-2-enoyl-CoA <=> (S)-Hydroxydecanoyl-CoA. (S)-Hydroxydecanoyl-CoA <=> trans-Dec-2-enoyl-CoA + H2O (R04744, EC 4.2.1.17). Catalysed by enoyl-CoA hydratase: 120156022, 120191309, 120203092; enoyl-CoA hydratase/3-hydroxyacyl-CoA dehydrogenase: 120127442, 120127451, 120144839, 120152600, 120156218, 120173517, 120189677, 120211802.
15) (S)-Hydroxydecanoyl-CoA <=> 3-Oxodecanoyl-CoA. (S)-Hydroxydecanoyl-CoA + NAD+ <=> 3-Oxodecanoyl-CoA + NADH + H+ (R04743, EC 1.1.1.211, 1.1.1.35). Catalysed by enoyl-CoA hydratase/3-hydroxyacyl-CoA dehydrogenase: 120127442, 120127451, 120144839, 120152600, 120156218, 120173517, 120189677, 120211802.
16) 3-Oxodecanoyl-CoA <=> Octanoyl-CoA + Acetyl-CoA. Octanoyl-CoA + Acetyl-CoA <=> CoA + 3-Oxodecanoyl-CoA (R03778, EC 2.3.1.16). Catalysed by acetyl-CoA acyltransferase 1: 120119746, 120130435, 120133145, 120133204, 120143565, 120143566, 120165881, 120165882, 120167705, 120167706, 120168048, 120172295, 120189941, 120219382.
17) Octanoyl-CoA => trans-Oct-2-enoyl-CoA. Octanoyl-CoA + FAD <=> trans-Oct-2-enoyl-CoA + FADH2 (R03777, EC 1.3.3.6, 1.3.8.7). Catalysed by acyl-CoA oxidase: 120119876, 120132742, 120140570, 120154202, 120160551, 120171331, 120186518, 120186520, 120186799, 120186986, 120192172, 120195172, 120200152, 120204534, 120206718, 120207076, 120212555, 120214064; acyl-CoA dehydrogenase: 120114956, 120158327.
18) trans-Oct-2-enoyl-CoA <=> (S)-3-Hydroxyoctanoyl-CoA. (S)-3-Hydroxyoctanoyl-CoA <=> trans-Oct-2-enoyl-CoA + H2O (R04746, EC 4.2.1.17). Catalysed by enoyl-CoA hydratase: 120156022, 120191309, 120203092; enoyl-CoA hydratase/3-hydroxyacyl-CoA dehydrogenase: 120127442, 120127451, 120144839, 120152600, 120156218, 120173517, 120189677, 120211802.
19) (S)-3-Hydroxyoctanoyl-CoA <=> 3-Oxooctanoyl-CoA. (S)-3-Hydroxyoctanoyl-CoA + NAD+ <=> 3-Oxooctanoyl-CoA + NADH + H+ (R04745, EC 1.1.1.211, 1.1.1.35). Catalysed by enoyl-CoA hydratase/3-hydroxyacyl-CoA dehydrogenase: 120127442, 120127451, 120144839, 120152600, 120156218, 120173517, 120189677, 120211802.
20) 3-Oxooctanoyl-CoA <=> Hexanoyl-CoA + Acetyl-CoA. Hexanoyl-CoA + Acetyl-CoA <=> CoA + 3-Oxooctanoyl-CoA (R04747, EC 2.3.1.16). Catalysed by acetyl-CoA acyltransferase 1: 120119746, 120130435, 120133145, 120133204, 120143565, 120143566, 120165881, 120165882, 120167705, 120167706, 120168048, 120172295, 120189941, 120219382.
21) Hexanoyl-CoA => trans-Hex-2-enoyl-CoA. Hexanoyl-CoA + FAD <=> trans-Hex-2-enoyl-CoA + FADH2 (R04751, EC 1.3.3.6, 1.3.8.7). Catalysed by acyl-CoA oxidase: 120119876, 120132742, 120140570, 120154202, 120160551, 120171331, 120186518, 120186520, 120186799, 120186986, 120192172, 120195172, 120200152, 120204534, 120206718, 120207076, 120212555, 120214064; acyl-CoA dehydrogenase: 120114956, 120158327.
22) trans-Hex-2-enoyl-CoA <=> (S)-Hydroxyhexanoyl-CoA. (S)-Hydroxyhexanoyl-CoA <=> trans-Hex-2-enoyl-CoA + H2O (R04749, EC 4.2.1.17). Catalysed by enoyl-CoA hydratase: 120156022, 120191309, 120203092; enoyl-CoA hydratase/3-hydroxyacyl-CoA dehydrogenase: 120127442, 120127451, 120144839, 120152600, 120156218, 120173517, 120189677, 120211802.
23) (S)-Hydroxyhexanoyl-CoA <=> 3-Oxohexanoyl-CoA. (S)-Hydroxyhexanoyl-CoA + NAD+ <=> 3-Oxohexanoyl-CoA + NADH + H+ (R04748, EC 1.1.1.211, 1.1.1.35). Catalysed by enoyl-CoA hydratase/3-hydroxyacyl-CoA dehydrogenase: 120127442, 120127451, 120144839, 120152600, 120156218, 120173517, 120189677, 120211802.
24) 3-Oxohexanoyl-CoA <=> Butanoyl-CoA + Acetyl-CoA. Acetyl-CoA + Butanoyl-CoA <=> CoA + 3-Oxohexanoyl-CoA (R01177, EC 2.3.1.16, 2.3.1.9). Catalysed by acetyl-CoA C-acetyltransferase: 120133180, 120146929, 120166114, 120177154, 120195848; acetyl-CoA acyltransferase 1: 120119746, 120130435, 120133145, 120133204, 120143565, 120143566, 120165881, 120165882, 120167705, 120167706, 120168048, 120172295, 120189941, 120219382.
25) Butanoyl-CoA <=> Crotonoyl-CoA. Butanoyl-CoA + FAD <=> FADH2 + Crotonoyl-CoA (R01175, EC 1.3.3.6, 1.3.8.7). Catalysed by acyl-CoA oxidase: 120119876, 120132742, 120140570, 120154202, 120160551, 120171331, 120186518, 120186520, 120186799, 120186986, 120192172, 120195172, 120200152, 120204534, 120206718, 120207076, 120212555, 120214064; acyl-CoA dehydrogenase: 120114956, 120158327.
26) Crotonoyl-CoA <=> (S)-3-Hydroxybutanoyl-CoA. (S)-3-Hydroxybutanoyl-CoA <=> Crotonoyl-CoA + H2O (R03026, EC 4.2.1.17). Catalysed by enoyl-CoA hydratase: 120156022, 120191309, 120203092; enoyl-CoA hydratase/3-hydroxyacyl-CoA dehydrogenase: 120127442, 120127451, 120144839, 120152600, 120156218, 120173517, 120189677, 120211802.
27) (S)-3-Hydroxybutanoyl-CoA <=> Acetoacetyl-CoA. (S)-3-Hydroxybutanoyl-CoA + NAD+ <=> Acetoacetyl-CoA + NADH + H+ (R01975, EC 1.1.1.35). Catalysed by enoyl-CoA hydratase/3-hydroxyacyl-CoA dehydrogenase: 120127442, 120127451, 120144839, 120152600, 120156218, 120173517, 120189677, 120211802.
28) Acetoacetyl-CoA <=> Acetyl-CoA. 2 Acetyl-CoA <=> CoA + Acetoacetyl-CoA (R00238, EC 2.3.1.16, 2.3.1.9). Catalysed by acetyl-CoA C-acetyltransferase: 120133180, 120146929, 120166114, 120177154, 120195848; acetyl-CoA acyltransferase 1: 120119746, 120130435, 120133145, 120133204, 120143565, 120143566, 120165881, 120165882, 120167705, 120167706, 120168048, 120172295, 120189941, 120219382.

[Fatty acid biosynthesis, initiation (module M00082, complete in this genome)]
1) Acetyl-CoA => Malonyl-CoA. ATP + Acetyl-CoA + HCO3- <=> ADP + Orthophosphate + Malonyl-CoA (R00742, EC 6.4.1.2). Catalysed by acetyl-CoA carboxylase, biotin carboxylase subunit: 120161986, 120192718; acetyl-CoA carboxylase carboxyl transferase subunit alpha: 120116732, 120142387, 120151015, 120162678; acetyl-CoA carboxylase carboxyl transferase subunit beta: accD (24143715); acetyl-CoA carboxylase biotin carboxyl carrier protein: 120119812, 120138417, 120140189, 120162868, 120195887, 120199947, 120203790, 120217873; acetyl-CoA carboxylase / biotin carboxylase 1: 120146115, 120160941.
2) Malonyl-CoA => Malonyl-[acyl-carrier protein]. Malonyl-CoA + Acyl-carrier protein <=> CoA + Malonyl-[acyl-carrier protein] (R01626, EC 2.3.1.39). Catalysed by [acyl-carrier-protein] S-malonyltransferase: 120179177, 120206312.
3) From the substrate of step 1: Acetyl-CoA => Acetyl-[acyl-carrier protein]. Reaction R01624. No gene is listed for this step.
4) Acetyl-[acyl-carrier protein] + Malonyl-[acyl-carrier protein] => Acetoacetyl-[acp]. Reaction R04355 (120114989, 120117651, 120147446, 120149684, 120152519, 120161679, 120166132, 120166255, 120169223, 120176712, 120176754, 120183582, 120188965, 120190642, 120192552, 120195127, 120201807, 120208284, 120217731), as in step 1 of module M00083.
  Alternative to steps 3-4: Acetyl-CoA + Malonyl-[acyl-carrier protein] => Acetoacetyl-[acp]. Acetyl-CoA + Malonyl-[acyl-carrier protein] <=> Acetoacetyl-[acp] + CoA + CO2 (R10707, EC 2.3.1.180). Catalysed by 3-oxoacyl-[acyl-carrier-protein] synthase III: 120132744, 120140915, 120192164, 120209403, 120213717.

[beta-Oxidation, peroxisome, VLCFA (module M00861, partly present)]
1) (6Z,9Z,12Z,15Z,18Z,21Z)-Tetracosahexaenoyl-CoA => (2E,6Z,9Z,12Z,15Z,18Z,21Z)-Tetracosaheptaenoyl-CoA. (6Z,9Z,12Z,15Z,18Z,21Z)-Tetracosahexaenoyl-CoA + Oxygen <=> (2E,6Z,9Z,12Z,15Z,18Z,21Z)-Tetracosaheptaenoyl-CoA + Hydrogen peroxide (R07934, EC 1.3.3.6). Catalysed by acyl-CoA oxidase: 120119876, 120132742, 120140570, 120154202, 120160551, 120171331, 120186518, 120186520, 120186799, 120186986, 120192172, 120195172, 120200152, 120204534, 120206718, 120207076, 120212555, 120214064.
2) (2E,6Z,9Z,12Z,15Z,18Z,21Z)-Tetracosaheptaenoyl-CoA => (3R,6Z,9Z,12Z,15Z,18Z,21Z)-3-Hydroxytetracosahexaenoyl-CoA. Reaction R07935. No gene is listed for this step.
3) (3R,6Z,9Z,12Z,15Z,18Z,21Z)-3-Hydroxytetracosahexaenoyl-CoA => (6Z,9Z,12Z,15Z,18Z,21Z)-3-Oxotetracosahexaenoyl-CoA. Reaction R07936. No gene is listed for this step.
4) (6Z,9Z,12Z,15Z,18Z,21Z)-3-Oxotetracosahexaenoyl-CoA => (4Z,7Z,10Z,13Z,16Z,19Z)-Docosahexaenoyl-CoA. (4Z,7Z,10Z,13Z,16Z,19Z)-Docosahexaenoyl-CoA + Acetyl-CoA <=> CoA + (6Z,9Z,12Z,15Z,18Z,21Z)-3-Oxotetracosahexaenoyl-CoA (R07937, EC 2.3.1.16). Catalysed by acetyl-CoA acyltransferase 1: 120119746, 120130435, 120133145, 120133204, 120143565, 120143566, 120165881, 120165882, 120167705, 120167706, 120168048, 120172295, 120189941, 120219382.
5) New starting compound: (6Z,9Z,12Z,15Z,18Z)-Tetracosapentaenoyl-CoA => (2E,6Z,9Z,12Z,15Z,18Z)-Tetracosahexaenoyl-CoA. (6Z,9Z,12Z,15Z,18Z)-Tetracosapentaenoyl-CoA + Oxygen <=> (2E,6Z,9Z,12Z,15Z,18Z)-Tetracosahexaenoyl-CoA + Hydrogen peroxide (R07950, EC 1.3.3.6). Catalysed by acyl-CoA oxidase: 120119876, 120132742, 120140570, 120154202, 120160551, 120171331, 120186518, 120186520, 120186799, 120186986, 120192172, 120195172, 120200152, 120204534, 120206718, 120207076, 120212555, 120214064.
6) (2E,6Z,9Z,12Z,15Z,18Z)-Tetracosahexaenoyl-CoA => (3R,6Z,9Z,12Z,15Z,18Z)-3-Hydroxytetracosapentaenoyl-CoA. Reaction R07951. No gene is listed for this step.
7) (3R,6Z,9Z,12Z,15Z,18Z)-3-Hydroxytetracosapentaenoyl-CoA => (6Z,9Z,12Z,15Z,18Z)-3-Oxotetracosapentaenoyl-CoA. Reaction R07952. No gene is listed for this step.
8) (6Z,9Z,12Z,15Z,18Z)-3-Oxotetracosapentaenoyl-CoA => (4Z,7Z,10Z,13Z,16Z)-Docosapentaenoyl-CoA. (4Z,7Z,10Z,13Z,16Z)-Docosapentaenoyl-CoA + Acetyl-CoA <=> CoA + (6Z,9Z,12Z,15Z,18Z)-3-Oxotetracosapentaenoyl-CoA (R07953, EC 2.3.1.16). Catalysed by acetyl-CoA acyltransferase 1: 120119746, 120130435, 120133145, 120133204, 120143565, 120143566, 120165881, 120165882, 120167705, 120167706, 120168048, 120172295, 120189941, 120219382.

[Further reactions]
  trans-Hex-2-enoyl-CoA => Hexanoyl-CoA. trans-Hex-2-enoyl-CoA + NADPH + H+ <=> Hexanoyl-CoA + NADP+ (R06985, EC 1.3.1.38). Catalysed by mitochondrial enoyl-[acyl-carrier protein] reductase / trans-2-enoyl-CoA reductase: 120160066.
  trans-Oct-2-enoyl-CoA => Octanoyl-CoA. Octanoyl-CoA + NADP+ <=> trans-Oct-2-enoyl-CoA + NADPH + H+ (R03776, EC 1.3.1.38). Catalysed by mitochondrial enoyl-[acyl-carrier protein] reductase / trans-2-enoyl-CoA reductase: 120160066.
  trans-Dec-2-enoyl-CoA => Decanoyl-CoA. Decanoyl-CoA + NADP+ <=> trans-Dec-2-enoyl-CoA + NADPH + H+ (R04753, EC 1.3.1.38). Catalysed by mitochondrial enoyl-[acyl-carrier protein] reductase / trans-2-enoyl-CoA reductase: 120160066.
  2-trans-Dodecenoyl-CoA => Lauroyl-CoA. Lauroyl-CoA + NADP+ <=> 2-trans-Dodecenoyl-CoA + NADPH + H+ (R03856, EC 1.3.1.38). Catalysed by mitochondrial enoyl-[acyl-carrier protein] reductase / trans-2-enoyl-CoA reductase: 120160066.
  trans-Tetradec-2-enoyl-CoA => Tetradecanoyl-CoA. Tetradecanoyl-CoA + NADP+ <=> trans-Tetradec-2-enoyl-CoA + NADPH + H+ (R03989, EC 1.3.1.38). Catalysed by mitochondrial enoyl-[acyl-carrier protein] reductase / trans-2-enoyl-CoA reductase: 120160066.
  trans-Hexadec-2-enoyl-CoA => Palmitoyl-CoA. Palmitoyl-CoA + NADP+ <=> trans-Hexadec-2-enoyl-CoA + NADPH + H+ (R01278, EC 1.3.1.38). Catalysed by mitochondrial enoyl-[acyl-carrier protein] reductase / trans-2-enoyl-CoA reductase: 120160066.
  Hexadecanoic acid => Palmitoyl-CoA. ATP + Hexadecanoic acid + CoA <=> AMP + Palmitoyl-CoA + Diphosphate (R01280, EC 6.2.1.3). Catalysed by long-chain-fatty-acid---CoA ligase: 120114019, 120120220, 120120976, 120126229, 120130230, 120135758, 120148856, 120154200, 120161006, 120162731, 120166890, 120174364, 120186534, 120189122, 120193607, 120197793, 120199924, 120200169, 120203180, 120207084.
  Hexadecanoyl-[acp] => Hexadecanoic acid. Hexadecanoyl-[acp] + H2O <=> Acyl-carrier protein + Hexadecanoic acid (R01706, EC 3.1.2.14). Catalysed by fatty acyl-ACP thioesterase B: 120117613, 120144613, 120144624, 120144661, 120149811, 120149877, 120159265, 120164707, 120166267, 120176735, 120197279, 120211819.
  Hexadecanoyl-[acp] => 3-Oxostearoyl-[acp]. Hexadecanoyl-[acp] + Malonyl-[acyl-carrier protein] <=> 3-Oxostearoyl-[acp] + Acyl-carrier protein + CO2 (R07762, EC 2.3.1.179). Catalysed by 3-oxoacyl-[acyl-carrier-protein] synthase II: 120114989, 120117651, 120147446, 120149684, 120152519, 120161679, 120166132, 120166255, 120169223, 120176712, 120176754, 120183582, 120188965, 120190642, 120192552, 120195127, 120201807, 120208284, 120217731.
  3-Oxostearoyl-[acp] => (3R)-3-Hydroxyoctadecanoyl-[acyl-carrier protein]. 3-Oxostearoyl-[acp] + NADPH + H+ <=> (3R)-3-Hydroxyoctadecanoyl-[acyl-carrier protein] + NADP+ (R07763, EC 1.1.1.100). Catalysed by 3-oxoacyl-[acyl-carrier protein] reductase: 120138863, 120157853, 120170603, 120184898, 120184909, 120197892.
  (3R)-3-Hydroxyoctadecanoyl-[acyl-carrier protein] => (2E)-Octadecenoyl-[acp]. (3R)-3-Hydroxyoctadecanoyl-[acyl-carrier protein] <=> (2E)-Octadecenoyl-[acp] + H2O (R07764, EC 2.3.1.-, 4.2.1.-). Catalysed by 3-hydroxyacyl-[acyl-carrier-protein] dehydratase: 120119093, 120122663, 120165618, 120195538, 120216436.
  (2E)-Octadecenoyl-[acp] => Octadecanoyl-[acyl-carrier protein]. (2E)-Octadecenoyl-[acp] + NADH + H+ <=> Octadecanoyl-[acyl-carrier protein] + NAD+ (R07765, EC 1.3.1.9). Catalysed by enoyl-[acyl-carrier protein] reductase I: 120136656, 120142438, 120169579, 120170322, 120177774.
  Links Octadecanoyl-[acyl-carrier protein] and Oleoyl-[acyl-carrier protein]. Octadecanoyl-[acyl-carrier protein] + 2 Reduced ferredoxin + Oxygen + 2 H+ <=> Oleoyl-[acyl-carrier protein] + 2 Oxidized ferredoxin + 2 H2O (R03370, EC 1.14.19.2). Catalysed by acyl-[acyl-carrier protein] desaturase: 120137899, 120142167, 120143841, 120152610, 120168919, 120168963, 120185502, 120198632, 120210984.
  Palmitoyl-CoA => Hexadecanoic acid. Palmitoyl-CoA + H2O <=> CoA + Hexadecanoic acid (R01274, EC 3.1.2.22). Catalysed by palmitoyl-protein thioesterase: 120114119, 120155109, 120161001, 120173051, 120201490.
  3-Oxostearoyl-CoA => 3-Hydroxyoctadecanoyl-CoA. 3-Oxostearoyl-CoA + NADPH + H+ <=> 3-Hydroxyoctadecanoyl-CoA + NADP+ (R07759, EC 1.1.1.330). Catalysed by 17beta-estradiol 17-dehydrogenase / very-long-chain 3-oxoacyl-CoA reductase: 120117990, 120124856, 120134699, 120149483, 120170780, 120182647, 120211552.
  3-Hydroxyoctadecanoyl-CoA => (2E)-Octadecenoyl-CoA. 3-Hydroxyoctadecanoyl-CoA <=> (2E)-Octadecenoyl-CoA + H2O (R07760, EC 4.2.1.134). Catalysed by very-long-chain (3R)-3-hydroxyacyl-CoA dehydratase: 120119319, 120202171, 120206853.
  (2E)-Octadecenoyl-CoA => Stearoyl-CoA. (2E)-Octadecenoyl-CoA + NADPH + H+ <=> Stearoyl-CoA + NADP+ (R07761, EC 1.3.1.93). Catalysed by very-long-chain enoyl-CoA reductase: 120115438, 120213300.
  Links Oleoyl-CoA and Linoleoyl-CoA. Oleoyl-CoA + 2 Ferrocytochrome b5 + Oxygen + 2 H+ <=> Linoleoyl-CoA + 2 Ferricytochrome b5 + 2 H2O (R11043, EC 1.14.19.6). Catalysed by omega-6 fatty acid desaturase / acyl-lipid omega-6 desaturase (Delta-12 desaturase): 120153918, 120158105, 120183510, 120183934.
  Malonate => Malonyl-CoA. ATP + Malonate + CoA <=> AMP + Diphosphate + Malonyl-CoA (R12300, EC 6.2.1.76, 6.2.1.-). Catalysed by malonyl-CoA/methylmalonyl-CoA synthetase: 120125458, 120169729.

[Modules complete in this genome]
  beta-Oxidation, acyl-CoA synthesis (M00086)
  Fatty acid elongation in endoplasmic reticulum (M00415)
  Fatty acid biosynthesis, initiation (M00082)
  Fatty acid biosynthesis, elongation (M00083)
  beta-Oxidation (M00087)
